A KEGG organism pathway
Organism: Bdellovibrio sp. NC01 (Prokaryotes > Bacteria > Bdellovibrionota > Bdellovibrio)
Genes are placed on KEGG's reference pathway by orthology. The organism may not use every step.

[Reactions]
- 2-Oxo-2,3-dihydrofuran-5-acetate => 3-Oxoadipate. 2-Oxo-2,3-dihydrofuran-5-acetate + H2O <=> 3-Oxoadipate (R02991, EC 3.1.1.24). Catalysed by 3-oxoadipate enol-lactonase: DOE51_00460.
- Cyclohexane-1-carboxylate => trans-4-Hydroxycyclohexanecarboxylate. Cyclohexane-1-carboxylate + 2 Reduced ferredoxin + Oxygen + 2 H+ <=> trans-4-Hydroxycyclohexanecarboxylate + 2 Oxidized ferredoxin + H2O (R13327, EC 1.14.15.40). Catalysed by ferredoxin, 2Fe-2S: DOE51_18800.
- 2-Hydroxymuconate semialdehyde => 2-Hydroxymuconate. 2-Hydroxymuconate semialdehyde + NAD+ + H2O <=> 2-Hydroxymuconate + NADH + H+ (R02762, EC 1.2.1.85). Catalysed by aminomuconate-semialdehyde/2-hydroxymuconate-6-semialdehyde dehydrogenase: DOE51_02900.
- 3-Oxoadipyl-CoA => Succinyl-CoA + Acetyl-CoA. Succinyl-CoA + Acetyl-CoA <=> CoA + 3-Oxoadipyl-CoA (R00829, EC 2.3.1.16). Catalysed by acetyl-CoA acyltransferase: DOE51_08725.
- 3-Hydroxypimeloyl-CoA => 3-Oxopimeloyl-CoA. 3-Hydroxypimeloyl-CoA + NAD+ <=> 3-Oxopimeloyl-CoA + NADH + H+ (R05305, EC 1.1.1.35). Catalysed by 3-hydroxyacyl-CoA dehydrogenase / enoyl-CoA hydratase / 3-hydroxybutyryl-CoA epimerase: DOE51_08730.
- 3-Oxopimeloyl-CoA => Glutaryl-CoA. 3-Oxopimeloyl-CoA + CoA <=> Glutaryl-CoA + Acetyl-CoA (R05586, EC 2.3.1.16). Catalysed by acetyl-CoA acyltransferase: DOE51_08725.
- Crotonoyl-CoA => (S)-3-Hydroxybutanoyl-CoA. (S)-3-Hydroxybutanoyl-CoA <=> Crotonoyl-CoA + H2O (R03026, EC 4.2.1.17). Catalysed by 3-hydroxyacyl-CoA dehydrogenase / enoyl-CoA hydratase / 3-hydroxybutyryl-CoA epimerase: DOE51_08730.
- (S)-3-Hydroxybutanoyl-CoA => Acetoacetyl-CoA. (S)-3-Hydroxybutanoyl-CoA + NADP+ <=> Acetoacetyl-CoA + NADPH + H+ (R01976, EC 1.1.1.157). Catalysed by 3-hydroxybutyryl-CoA dehydrogenase: DOE51_08790.
- Acetoacetyl-CoA => Acetyl-CoA. 2 Acetyl-CoA <=> CoA + Acetoacetyl-CoA (R00238, EC 2.3.1.16, 2.3.1.9). Catalysed by acetyl-CoA C-acetyltransferase: DOE51_03775, DOE51_09885; acetyl-CoA acyltransferase: DOE51_08725.

The pathway described above: Benzoate degradation - Bdellovibrio sp. NC01
KEGG pathway bdc00362
Class: Metabolism > Xenobiotics biodegradation and metabolism
